# Fatty acid degradation - Bifidobacterium animalis subsp. lactis ATCC 27673
KEGG pathway banl00071
Organism: Bifidobacterium animalis subsp. lactis ATCC 27673 (Prokaryotes > Bacteria > Actinomycetota > Bifidobacterium)
Genes are placed on KEGG's reference pathway by orthology. The organism may not use every step.
Class: Metabolism > Lipid metabolism

Reactions:
Hexadecanoic acid <=> Palmitoyl-CoA. ATP + Hexadecanoic acid + CoA <=> AMP + Palmitoyl-CoA + Diphosphate (R01280, EC 6.2.1.3). Catalysed by long-chain-fatty-acid---CoA ligase: BLAC_03930, BLAC_03410, BLAC_04590, BLAC_06995.
Primary alcohol <=> Aldehyde. Primary alcohol + NAD+ <=> Aldehyde + NADH + H+ (R00623, EC 1.1.1.1). Catalysed by acetaldehyde dehydrogenase / alcohol dehydrogenase: BLAC_01895.

Modules complete in this genome:
beta-Oxidation, acyl-CoA synthesis (M00086)
